One subsystem of Saccharomyces cerevisiae-O-971.67342882049 (SandraCastilloPriego/CarveFungi), a genome-scale metabolic model of Saccharomyces cerevisiae: 3 reactions and 5 genes.
The model file names no subsystems; reactions are grouped by the subsystem or pathway that their identifiers have in BiGG, VMH, KEGG or MetaCyc, so a group may be only a fragment of its pathway.

- 3-aminopropanal + H2O + NAD(1-) => beta-alanine zwitterion + H+ + NADH(2-) in the cytosol. 3-aminopropanal:NAD+ oxidoreductase (1.2.1.3|1.2.1.5|1.2.1.19), encoded by NP_013892.1 or NP_015264.1 or NP_013893.1.
- beta-alanine zwitterion + ATP(4-) + (R)-pantoate => AMP(2-) + H+ + (R)-pantothenate + diphosphate(3-) in the cytosol. (R)-Pantoate:beta-alanine ligase (AMP-forming) (6.3.2.1), encoded by NP_012121.2.
- L-aspartate + H+ => beta-alanine zwitterion + CO2 in the cytosol. L-aspartate 1-carboxy-lyase (beta-alanine-forming) (4.1.1.11|4.1.1.15), encoded by NP_013976.1.

Genes: NP_013892.1, NP_015264.1, NP_013893.1, NP_013976.1, NP_012121.2

Subsystem: beta-Alanine metabolism